Cardiolipin Biosynthesis CL(22:5(7Z,10Z,13Z,16Z,19Z)/18:1(11Z)/22:5(7Z,10Z,13Z,16Z,19Z)/18:2(9Z,12Z)) (SMP0072499, PW073515)

Organism: Mus musculus
Category: Metabolic

Summary:
Cardiolipin (CL) is an important component of the inner mitochondrial membrane where it constitutes about 20% of the total lipid composition. It is essential for the optimal function of numerous enzymes that are involved in mitochondrial energy metabolism (Wikipedia). Cardiolipin biosynthesis occurs mainly in the mitochondria, but there also exists an alternative synthesis route for CDP-diacylglycerol that takes place in the endoplasmic reticulum. This second route may supplement this pathway. All membrane-localized enzymes are coloured dark green in the image. First, dihydroxyacetone phosphate (or glycerone phosphate) from glycolysis is used by the cytosolic enzyme glycerol-3-phosphate dehydrogenase [NAD(+)] to synthesize sn-glycerol 3-phosphate. Second, the mitochondrial outer membrane enzyme glycerol-3-phosphate acyltransferase esterifies an acyl-group to the sn-1 position of sn-glycerol 3-phosphate to form 1-acyl-sn-glycerol 3-phosphate (lysophosphatidic acid or LPA). Third, the enzyme 1-acyl-sn-glycerol-3-phosphate acyltransferase converts LPA into phosphatidic acid (PA or 1,2-diacyl-sn-glycerol 3-phosphate) by esterifying an acyl-group to the sn-2 position of the glycerol backbone. PA is then transferred to the inner mitochondrial membrane to continue cardiolipin synthesis. Fourth, magnesium-dependent phosphatidate cytidylyltransferase catalyzes the conversion of PA into CDP-diacylglycerol. Fifth, CDP-diacylglycerol--glycerol-3-phosphate 3-phosphatidyltransferase synthesizes phosphatidylglycerophosphate (PGP). Sixth, phosphatidylglycerophosphatase and protein-tyrosine phosphatase dephosphorylates PGP to form phosphatidylglycerol (PG). Last, cardiolipin synthase catalyzes the synthesis of cardiolipin by transferring a phosphatidyl group from a second CDP-diacylglycerol to PG. It requires a divalent metal cation cofactor.

Reactions:
1. NADH + Dihydroxyacetone phosphate + Hydrogen Ion => NAD + Glycerol 3-phosphate; catalyst: Glycerol-3-phosphate dehydrogenase [NAD(+)], cytoplasmic (Gpd1)
2. Clupanodonoyl-CoA + Glycerol 3-phosphate => Coenzyme A + LPA(22:5(7Z,10Z,13Z,16Z,19Z)/0:0); catalyst: Glycerol-3-phosphate acyltransferase 1, mitochondrial (Gpam)
3. LPA(22:5(7Z,10Z,13Z,16Z,19Z)/0:0) + cis-Vaccenoyl-CoA => Coenzyme A + PA(22:5(7Z,10Z,13Z,16Z,19Z)/18:1(11Z)); catalyst: 1-acyl-sn-glycerol-3-phosphate acyltransferase epsilon (Agpat5)
4. Transport: PA(22:5(7Z,10Z,13Z,16Z,19Z)/18:1(11Z)) [Mitochondrial Outer Membrane] => PA(22:5(7Z,10Z,13Z,16Z,19Z)/18:1(11Z)) [Mitochondrial Inner Membrane]
5. Cytidine triphosphate + PA(22:5(7Z,10Z,13Z,16Z,19Z)/18:1(11Z)) => CDP-DG(22:5(7Z,10Z,13Z,16Z,19Z)/18:1(11Z)) + Pyrophosphate; catalyst: Phosphatidate cytidylyltransferase 2 (Cds2); EC 2.7.7.41
6. CDP-DG(22:5(7Z,10Z,13Z,16Z,19Z)/18:1(11Z)) + Glycerol 3-phosphate => Cytidine monophosphate + PGP(22:5(7Z,10Z,13Z,16Z,19Z)/18:1(11Z)); catalyst: CDP-diacylglycerol--glycerol-3-phosphate 3-phosphatidyltransferase, mitochondrial (Pgs1); EC 2.7.8.5
7. PGP(22:5(7Z,10Z,13Z,16Z,19Z)/18:1(11Z)) + Water => PG(22:5(7Z,10Z,13Z,16Z,19Z)/18:1(11Z)) + Phosphate; catalyst: Phosphatidylglycerophosphatase and protein-tyrosine phosphatase 1 (Ptpmt1)
8. CDP-DG(22:5(7Z,10Z,13Z,16Z,19Z)/18:2(9Z,12Z)) + PG(22:5(7Z,10Z,13Z,16Z,19Z)/18:1(11Z)) => Cytidine monophosphate + CL(22:5(7Z,10Z,13Z,16Z,19Z)/18:1(11Z)/22:5(7Z,10Z,13Z,16Z,19Z)/18:2(9Z,12Z)); catalyst: Cardiolipin synthase (CMP-forming) (Crls1)

Linked pathways:
Glycolysis via Dihydroxyacetone phosphate

Proteins:
Glycerol-3-phosphate acyltransferase 1, mitochondrial (Gpam, Q61586); Phosphatidylglycerophosphatase and protein-tyrosine phosphatase 1 (Ptpmt1, Q66GT5); CDP-diacylglycerol--glycerol-3-phosphate 3-phosphatidyltransferase, mitochondrial (Pgs1, Q8BHF7); Phosphatidate cytidylyltransferase 2 (Cds2, Q99L43); 1-acyl-sn-glycerol-3-phosphate acyltransferase epsilon (Agpat5, Q9D1E8); Cardiolipin synthase (CMP-forming) (Crls1, Q80ZM8); Glycerol-3-phosphate dehydrogenase [NAD(+)], cytoplasmic (Gpd1, P13707)

Metabolites:
CDP-DG(22:5(7Z,10Z,13Z,16Z,19Z)/18:1(11Z)); CDP-DG(22:5(7Z,10Z,13Z,16Z,19Z)/18:2(9Z,12Z)); CL(22:5(7Z,10Z,13Z,16Z,19Z)/18:1(11Z)/22:5(7Z,10Z,13Z,16Z,19Z)/18:2(9Z,12Z)); Clupanodonoyl-CoA; Coenzyme A; Cytidine monophosphate; Cytidine triphosphate; Dihydroxyacetone phosphate; Glycerol 3-phosphate; Hydrogen Ion; LPA(22:5(7Z,10Z,13Z,16Z,19Z)/0:0); NAD; NADH; PA(22:5(7Z,10Z,13Z,16Z,19Z)/18:1(11Z)); PG(22:5(7Z,10Z,13Z,16Z,19Z)/18:1(11Z)); PGP(22:5(7Z,10Z,13Z,16Z,19Z)/18:1(11Z)); Phosphate; Pyrophosphate; Water; cis-Vaccenoyl-CoA